One subsystem of Chemical_SBO_model_complete_after_complete_adding_reactions (manuelgloeckler/ncmw), a genome-scale metabolic model of an organism or community that the file does not name: 12 reactions and 10 genes.
The model file names no subsystems; reactions are grouped by the subsystem or pathway that their identifiers have in BiGG, VMH, KEGG or MetaCyc, so a group may be only a fragment of its pathway.

- H2O + Two linked disacharide pentapeptide and tripeptide murein units (uncrosslinked, middle of chain) → D-Alanine + Two linked disacharide tetrapeptide and tripeptide murein units (uncrosslinked, middle of chain) in the periplasm. Murein D,D-carboxypeptidase (murein5p3p) (periplasm) (EC 3.4.16.4), encoded by G_NP_438202_1 or NP_439482.1.
- H2O + Two linked disacharide tetrapeptide and tripeptide murein units (uncrosslinked, middle of chain) → D-Alanine + Two linked disacharide tripeptide murein units (uncrosslinked, middle of chain) in the periplasm. Murein L,D-carboxypeptidase (murein4p3p) (periplasm) (EC 3.4.17.13), no gene assigned.
- 2 Undecaprenyl-diphospho-N-acetylmuramoyl-(N-acetylglucosamine)-L-ala-D-glu-meso-2,6-diaminopimeloyl-D-ala-D-ala [cytosol] → 2 H+ [cytosol] + 2 Undecaprenyl diphosphate [cytosol] + Two linked disacharide pentapeptide murein units (uncrosslinked, middle of chain) [periplasm]. Murein polymerizing transglycosylase, encoded by G_NP_438601_1 or NP_439125.1 or NP_439866.1 or (G_NP_438601_1 and NP_439125.1) or (G_NP_439125_1 and NP_439866.1).
- Two linked disacharide pentapeptide murein units (uncrosslinked, middle of chain) → D-Alanine + Two disacharide linked murein units, pentapeptide crosslinked tetrapeptide (A2pm->D-ala) (middle of chain) in the periplasm. Murein crosslinking transpeptidase 1A:(A2pm->D-ala) (periplasm), encoded by G_NP_438205_1 or NP_438601.1 or NP_439290.1 or NP_439866.1.
- H2O + Two disacharide linked murein units, pentapeptide crosslinked tetrapeptide (A2pm->D-ala) (middle of chain) → D-Alanine + Two disacharide linked murein units, tetrapeptide corsslinked tetrapeptide (A2pm->D-ala) (middle of chain) in the periplasm. Murein D,D-carboxypeptidase (murein5px4p) (periplasm) (EC 3.4.16.4), encoded by G_NP_438202_1 or NP_439482.1.
- H2O + Two disacharide linked murein units, pentapeptide crosslinked tetrapeptide (A2pm->D-ala) (middle of chain) → D-Alanyl-D-alanine + Two disacharide linked murein units, tripeptide crosslinked tetrapeptide (A2pm->D-ala) (middle of chain) in the periplasm. Murein L,D-carboxypeptidase (murein5px4p) (periplasm) (EC 3.4.17.13), no gene assigned.
- Two linked disacharide pentapeptide murein units (uncrosslinked, middle of chain) → D-Alanyl-D-alanine + Two disacharide linked murein units, pentapeptide corsslinked tripeptide (A2pm->A2pm) (middle of chain) in the periplasm. Murein crosslinking transpeptidase 1B:(A2pm->A2pm) (periplasm), encoded by G_NP_438601_1 or NP_439866.1.
- H2O + Two linked disacharide pentapeptide murein units (uncrosslinked, middle of chain) → D-Alanine + Two linked disacharide pentapeptide and tetrapeptide murein units (uncrosslinked, middle of chain) in the periplasm. Murein D,D-carboxypeptidase (murein5p5p) (periplasm) (EC 3.4.16.4), encoded by G_NP_438202_1 or NP_439482.1.
- H2O + Two linked disacharide pentapeptide and tetrapeptide murein units (uncrosslinked, middle of chain) → D-Alanine + Two linked disacharide tetrapeptide murein units (uncrosslinked, middle of chain) in the periplasm. Murein D,D-carboxypeptidase (murein5p4p) (periplasm) (EC 3.4.16.4), encoded by G_NP_438202_1 or NP_439482.1.
- Undecaprenyl-diphospho-N-acetylmuramoyl-(N-acetylglucosamine)-L-ala-D-glu-meso-2,6-diaminopimeloyl-D-ala-D-ala [cytosol] + Two linked disacharide pentapeptide murein units (uncrosslinked, middle of chain) [periplasm] → H+ [cytosol] + Undecaprenyl diphosphate [cytosol] + Three linked disacharide pentapeptide murein units (uncrosslinked, middle of chain) [periplasm]. Murein polymerizing transglycosylase 2 (three linked units), encoded by G_NP_438601_1 or NP_438991.2 or NP_439125.1 or NP_439866.1 or (G_NP_438601_1 and NP_439125.1) or (G_NP_439125_1 and NP_439866.1).
- Three linked disacharide pentapeptide murein units (uncrosslinked, middle of chain) → 2 D-Alanine + Three disacharide linked murein units (pentapeptide crosslinked tetrapeptide (A2pm->D-ala) tetrapeptide corsslinked tetrapeptide (A2pm->D-ala)) (middle of chain) in the periplasm. Murein crosslinking transpeptidase 1A:(A2pm->D-ala) (periplasm), encoded by G_NP_438205_1 or NP_438601.1 or NP_439290.1 or NP_439866.1.
- H2O + Three disacharide linked murein units (pentapeptide crosslinked tetrapeptide (A2pm->D-ala) tetrapeptide corsslinked tetrapeptide (A2pm->D-ala)) (middle of chain) → D-Alanine + Three disacharide linked murein units (tetrapeptide crosslinked tetrapeptide (A2pm->D-ala) & tetrapeptide corsslinked tetrapeptide (A2pm->D-ala)) (middle of chain) in the periplasm. Murein D,D-carboxypeptidase (murein5px4px4p) (periplasm) (EC 3.4.16.4), encoded by G_NP_438202_1 or NP_439482.1.

Subsystem: Murein Biosynthesis